Lysine metabolism in Komagataella phaffii GS115
Subsystem of modelPP_Amylase (edkerk/pcSecYeastSpecies), a genome-scale metabolic model of Komagataella phaffii GS115. It holds 4 reactions.
The model file names no subsystems; reactions are grouped by the subsystem or pathway that their identifiers have in BiGG, VMH, KEGG or MetaCyc, so a group may be only a fragment of its pathway.

- NAD+ + Glutaryl-CoA -> CO2 + NADH + Crotonoyl-CoA in the cytoplasm. glutaryl-CoA dehydrogenase (citosol) (EC 1.3.8.6, 1.3.99.7), no gene assigned.
- 2-Oxoglutarate + Oxygen + N6,N6,N6-Trimethyl-L-lysine -> H+ + CO2 + Succinate + 3-Hydroxy-N6,N6,N6-trimethyl-L-lysine in the cytoplasm. trimethyllysine dioxygenase (EC 1.14.11.8), no gene assigned.
- H+ + 3-Hydroxy-N6,N6,N6-trimethyl-L-lysine -> Glycine + 4-Trimethylammoniobutanal in the cytoplasm. glycine hydroxymethyltransferase (EC 4.1.2.-), no gene assigned.
- H2O + NAD+ + 4-Trimethylammoniobutanal -> 2 H+ + NADH + 4-Trimethylammoniobutanoate in the cytoplasm. 4-trimethylaminobutyraldehyde dehydrogenase (EC 1.2.1.47), no gene assigned.